Pentose phosphate pathway in Blautia torques ERR2230088
Subsystem of AGORA2 Blautia torques ERR2230088, a genome-scale metabolic model of Blautia torques ERR2230088, version 2.01. It holds 13 reactions and 16 genes.

reaction | equation | compartment | EC | gene rule | PMID
2-dehydro-3-deoxy-D-gluconate-6-phosphate | 2-Dehydro-3-deoxy-D-gluconate 6-phosphate ⇌ Glyceraldehyde 3-phosphate + Pyruvate | cytosol | 4.1.2.14 | ERR2230088.contigs.RAST.CDS.2513 and ERR2230088.contigs.RAST.CDS.2513 | -
2-Deoxy-D-ribose-5-phosphate acetaldehyde-lyase | 2-deoxy-D-ribose 5-phosphate(2-) ⇌ Acetaldehyde + Glyceraldehyde 3-phosphate | cytosol | 4.1.2.4 | ERR2230088.contigs.RAST.CDS.750 | -
Transketolase | alpha-D-Ribose 5-phosphate + D-xylulose 5-phosphate(2-) ⇌ Glyceraldehyde 3-phosphate + Sedoheptulose 7-phosphate | cytosol | 2.2.1.1 | ERR2230088.contigs.RAST.CDS.817 or ERR2230088.contigs.RAST.CDS.816 | -
Transketolase | D-Erythrose 4-phosphate + D-xylulose 5-phosphate(2-) ⇌ D-Fructose 6-phosphate + Glyceraldehyde 3-phosphate | cytosol | 2.2.1.1 | ERR2230088.contigs.RAST.CDS.817 or ERR2230088.contigs.RAST.CDS.816 | -
ATPSedoheptulose 7-phosphate 1-phosphotransferase | ATP + Sedoheptulose 7-phosphate → ADP + H+ + Sedoheptulose 1,7-bisphosphate | cytosol | 2.7.1.11 | ERR2230088.contigs.RAST.CDS.2227 or ERR2230088.contigs.RAST.CDS.1134 or ERR2230088.contigs.RAST.CDS.2128 or ERR2230088.contigs.RAST.CDS.812 | -
Sedoheptulose 1,7-bisphosphate D-glyceraldehyde-3-phosphate-lyase | Sedoheptulose 1,7-bisphosphate ⇌ Dihydroxyacetone phosphate + D-Erythrose 4-phosphate | cytosol | 4.1.2.13 | ERR2230088.contigs.RAST.CDS.282 | -
Phosphopentomutase | alpha-D-Ribose 1-phosphate ⇌ alpha-D-Ribose 5-phosphate | cytosol | 5.4.2.-, 5.4.2.2, 5.4.2.7 | ERR2230088.contigs.RAST.CDS.753 | -
Phosphoribosylpyrophosphate Synthetase | ATP + alpha-D-Ribose 5-phosphate ⇌ AMP + H+ + 5-Phospho-alpha-D-ribose 1-diphosphate | cytosol | 2.7.6.1 | ERR2230088.contigs.RAST.CDS.1153 or ERR2230088.contigs.RAST.CDS.2184 | -
Ribose-5-Phosphate Isomerase | alpha-D-Ribose 5-phosphate ⇌ D-ribulose 5-phosphate(2-) | cytosol | 5.3.1.6 | ERR2230088.contigs.RAST.CDS.1939 | -
Ribulose 5-Phosphate 3-Epimerase | D-ribulose 5-phosphate(2-) ⇌ D-xylulose 5-phosphate(2-) | cytosol | 5.1.3.1 | ERR2230088.contigs.RAST.CDS.1918 or ERR2230088.contigs.RAST.CDS.701 | -
L-ribulokinase (L-ribulose) | ATP + L-Ribulose → ADP + H+ + L-Ribulose 5-phosphate | cytosol | 2.7.1.16 | - | -
Xylulokinase | ATP + D-xylulose → ADP + H+ + D-xylulose 5-phosphate(2-) | cytosol | 2.7.1.17 | ERR2230088.contigs.RAST.CDS.1840 | -
2-Deoxy-D-Ribose 1-Phosphate 1, 5-Phosphomutase Ec:5.4.2.7 | 2-Deoxy-D-ribose 1-phosphate ⇌ 2-deoxy-D-ribose 5-phosphate(2-) | cytosol | 5.4.2.7 | ERR2230088.contigs.RAST.CDS.753 | -

Genes: ERR2230088.contigs.RAST.CDS.750, ERR2230088.contigs.RAST.CDS.2513, ERR2230088.contigs.RAST.CDS.282, ERR2230088.contigs.RAST.CDS.2227, ERR2230088.contigs.RAST.CDS.1134, ERR2230088.contigs.RAST.CDS.2128, ERR2230088.contigs.RAST.CDS.812, ERR2230088.contigs.RAST.CDS.753, ERR2230088.contigs.RAST.CDS.1153, ERR2230088.contigs.RAST.CDS.2184, ERR2230088.contigs.RAST.CDS.1918, ERR2230088.contigs.RAST.CDS.701, ERR2230088.contigs.RAST.CDS.1939, ERR2230088.contigs.RAST.CDS.817, ERR2230088.contigs.RAST.CDS.816, ERR2230088.contigs.RAST.CDS.1840